# Ribosome biogenesis in eukaryotes - Corynebacterium pseudotuberculosis FRC41
KEGG pathway cpu03008
Organism: Corynebacterium pseudotuberculosis FRC41 (Prokaryotes > Bacteria > Actinomycetota > Corynebacterium)
The steps and any description are KEGG's general ones. This genome's genes are matched to them by orthology.
Class: Genetic Information Processing > Translation

Genes
- CPFRC_06740: ribonuclease III [K03685; EC 3.1.26.3]
- CPFRC_08225: oligoribonuclease [K13288; EC 3.1.-.-]
